One subsystem of KBase model GCF_000237085.1, a genome-scale metabolic model of Acetivibrio clariflavus DSM 19732: 11 reactions and 21 genes.
The model file names no subsystems; reactions are grouped by the subsystem or pathway that their identifiers have in BiGG, VMH, KEGG or MetaCyc, so a group may be only a fragment of its pathway.

1. UDP-N-acetylmuramate:NADP+ oxidoreductase, EC 1.1.1.158, 1.3.1.98
   NADP + UDP-MurNAc ⇌ NADPH + H+ + UDP-N-acetylglucosamine enolpyruvate  (cytosol)
   Genes: CLOCL_RS05525

2. Phosphoenolpyruvate:UDP-N-acetyl-D-glucosamine 1-carboxyvinyl-transferase, EC 2.5.1.7
   UDP-N-acetylglucosamine + Phosphoenolpyruvate ⇌ Phosphate + UDP-N-acetylglucosamine enolpyruvate  (cytosol)
   Genes: CLOCL_RS01495 and CLOCL_RS20390 and CLOCL_RS10660 and CLOCL_RS11775

3. Acetyl-CoA:D-glucosamine-1-phosphate N-acetyltransferase, EC 2.3.1.157
   Acetyl-CoA + D-Glucosamine1-phosphate → CoA + H+ + N-Acetyl-D-glucosamine1-phosphate  (cytosol)
   Genes: CLOCL_RS01570 and CLOCL_RS14305

4. UTP:N-acetyl-alpha-D-glucosamine-1-phosphate uridylyltransferase, EC 2.7.7.23
   UTP + N-Acetyl-D-glucosamine1-phosphate ⇌ PPi + UDP-N-acetylglucosamine  (cytosol)
   Genes: CLOCL_RS01570 and CLOCL_RS14305

5. UDP-N-acetyl-D-glucosamine 2-epimerase, EC 3.2.1.183, 5.1.3.14
   H2O + UDP-N-acetylglucosamine → UDP + N-Acetyl-D-mannosamine  (cytosol)
   Genes: CLOCL_RS01425 and CLOCL_RS20435

6. phosphoenolpyruvate:N-acetyl-D-mannosamine C-(1-carboxyvinyl)transferase (phosphate-hydrolysing, 2-carboxy-2-oxoethyl-forming), EC 2.5.1.56, 4.1.3.19
   H2O + Phosphoenolpyruvate + N-Acetyl-D-mannosamine → Phosphate + Neu5Ac  (cytosol)
   Genes: CLOCL_RS19960 and CLOCL_RS20440

7. CTP:N-acetylneuraminate cytidylyltransferase, EC 2.7.7.43
   CTP + Neu5Ac → PPi + H+ + CMP-N-acetylneuraminate  (cytosol)
   Genes: CLOCL_RS19945

8. UDP-N-acetyl-D-glucosamine 4-epimerase, EC 5.1.3.2, 5.1.3.7
   UDP-N-acetylglucosamine ⇌ UDP-N-acetyl-D-galactosamine  (cytosol)
   Genes: CLOCL_RS19330 and CLOCL_RS19935 and CLOCL_RS06090 and CLOCL_RS19360 and CLOCL_RS06000 and CLOCL_RS20520 and CLOCL_RS20460

9. UDP-N-acetyl-D-glucosamine 2-epimerase, EC 5.1.3.14
   UDP-N-acetylglucosamine ⇌ UDP-N-acetyl-D-mannosamine  (cytosol)
   Genes: CLOCL_RS01425 and CLOCL_RS20435

10. D-Glucosamine 1-phosphate 1,6-phosphomutase, EC 5.4.2.10
   D-Glucosamine1-phosphate ⇌ D-Glucosamine phosphate  (cytosol)
   Genes: CLOCL_RS14585

11. D-glucosamine-6-phosphate aminohydrolase (ketol isomerizing), EC 3.5.99.6
   H2O + D-Glucosamine phosphate → NH3 + D-fructose-6-phosphate  (cytosol)
   Genes: CLOCL_RS14295

Subsystem: Amino sugar and nucleotide sugar metabolism